Lactobacillus parabuchneri strain FAM21823 (Tjmoutinho/Lactobacillus): Glycerophospholipid metabolism
Organism: Lentilactobacillus parabuchneri
9 reactions and 10 genes.
The model file names no subsystems; reactions are grouped by the subsystem or pathway that their identifiers have in BiGG, VMH, KEGG or MetaCyc, so a group may be only a fragment of its pathway.

reaction | equation | compartment | EC | gene rule | PMID
rxn00758_c: sn-Glycero-3-phosphocholine glycerophosphohydrolase | H2O + Glycerophosphocholine => H+ + Glycerol-3-phosphate + Choline | cytosol | 3.1.4.2, 3.1.4.46 | 152331_._17_._peg_._1162 or 152331_._17_._peg_._2255 or 152331_._17_._peg_._872 or 152331_._17_._peg_._882 | -
rxn00612_c: sn-Glycerol-3-phosphate:NADP+ 2-oxidoreductase | NADP + Glycerol-3-phosphate <=> NADPH + H+ + Glycerone-phosphate | cytosol | 1.1.1.94 | 152331_._17_._peg_._2023 or 152331_._17_._peg_._2023 | -
rxn00611_c: sn-Glycerol-3-phosphate:NAD+ 2-oxidoreductase | NAD + Glycerol-3-phosphate <=> NADH + H+ + Glycerone-phosphate | cytosol | 1.1.1.8, 1.1.1.94 | 152331_._17_._peg_._2023 or 152331_._17_._peg_._2023 | -
rxn05919_c: Acyl-CoA:glycerone-phosphate O-acyltransferase | Glycerone-phosphate + Acyl-CoA <=> CoA + Acylglycerone phosphate | cytosol | 2.3.1.42 | 152331_._17_._peg_._1655 | -
rxn01073_c: sn-Glycero-3-phosphoethanolamine glycerophosphohydrolase | H2O + Glycerophosphoethanolamine <=> H+ + Glycerol-3-phosphate + Aminoethanol | cytosol | 3.1.4.2, 3.1.4.46 | 152331_._17_._peg_._1162 or 152331_._17_._peg_._2255 or 152331_._17_._peg_._872 or 152331_._17_._peg_._882 | -
rxn00621_c: CTP:sn-glycerol-3-phosphate cytidylyltransferase | CTP + Glycerol-3-phosphate <=> PPi + CDPglycerol | cytosol | 2.7.7.39 | 152331_._17_._peg_._1788 | -
rxn00539_c: ethanolamine ammonia-lyase (acetaldehyde-forming) | Aminoethanol <=> NH3 + Acetaldehyde | cytosol | 4.3.1.7 | 152331_._17_._peg_._478 | -
rxn00751_c: ATP:choline phosphotransferase | ATP + Choline <=> ADP + H+ + Phosphocholine | cytosol | 2.7.1.32 | 152331_._17_._peg_._2356 | -
rxn01479_c: CTP:ethanolamine-phosphate cytidylyltransferase | CTP + Phosphoethanolamine <=> PPi + CDPethanolamine | cytosol | 2.7.7.14 | 152331_._17_._peg_._2222 | -

Genes: 152331_._17_._peg_._478, 152331_._17_._peg_._2023, 152331_._17_._peg_._1162, 152331_._17_._peg_._2255, 152331_._17_._peg_._872, 152331_._17_._peg_._882, 152331_._17_._peg_._2222, 152331_._17_._peg_._2356, 152331_._17_._peg_._1655, 152331_._17_._peg_._1788